A KEGG organism pathway
Organism: Escherichia coli O78:H11:K80 H10407 (ETEC) (Prokaryotes > Bacteria > Enterobacteria > Escherichia)
The steps and any description are KEGG's general ones. This genome's genes are matched to them by orthology.

## Genes
- ETEC_3547: DNA-directed RNA polymerase alpha chain [K03040; EC 2.7.7.6]
- ETEC_4246: DNA-directed RNA polymerase, beta-subunit [K03043; EC 2.7.7.6]
- ETEC_4247: DNA-directed RNA polymerase, beta'-subunit [K03046; EC 2.7.7.6]
- ETEC_3890: DNA-directed RNA polymerase omega chain [K03060; EC 2.7.7.6]

Name of this pathway: RNA polymerase - Escherichia coli O78:H11:K80 H10407 (ETEC)
KEGG pathway elh03020
Class: Genetic Information Processing > Transcription
